# Cardiolipin Biosynthesis CL(i-13:0/a-15:0/18:2(9Z,11Z)/a-21:0) (SMP0055590, PW056507)

Organism: Homo sapiens
Category: Disease

## Description
Cardiolipin (CL) is an important component of the inner mitochondrial membrane where it constitutes about 20% of the total lipid composition. It is essential for the optimal function of numerous enzymes that are involved in mitochondrial energy metabolism. (Wikipedia) Cardiolipin biosynthesis occurs mainly in the mitochondria, but there also exists an alternative synthesis route for CDP-diacylglycerol that takes place in the endoplasmic reticulum. This second route may supplement this pathway. All membrane-localized enzymes are coloured dark green in the image. First, dihydroxyacetone phosphate (or glycerone phosphate) from glycolysis is used by the cytosolic enzyme glycerol-3-phosphate dehydrogenase [NAD(+)] to synthesize sn-glycerol 3-phosphate. Second, the mitochondrial outer membrane enzyme glycerol-3-phosphate acyltransferase esterifies an acyl-group to the sn-1 position of sn-glycerol 3-phosphate to form 1-acyl-sn-glycerol 3-phosphate (lysophosphatidic acid or LPA). Third, the enzyme 1-acyl-sn-glycerol-3-phosphate acyltransferase converts LPA into phosphatidic acid (PA or 1,2-diacyl-sn-glycerol 3-phosphate) by esterifying an acyl-group to the sn-2 position of the glycerol backbone. PA is then transferred to the inner mitochondrial membrane to continue cardiolipin synthesis. Fourth, magnesium-dependent phosphatidate cytidylyltransferase catalyzes the conversion of PA into CDP-diacylglycerol. Fifth, CDP-diacylglycerol--glycerol-3-phosphate 3-phosphatidyltransferase synthesizes phosphatidylglycerophosphate (PGP). Sixth, phosphatidylglycerophosphatase and protein-tyrosine phosphatase dephosphorylates PGP to form phosphatidylglycerol (PG). Last, cardiolipin synthase catalyzes the synthesis of cardiolipin by transferring a phosphatidyl group from a second CDP-diacylglycerol to PG. It requires a divalent metal cation cofactor. Newly synthesized cardiolipins undergo remodeling, a process carried out by the enzyme tafazzin. A mutated tafazzin gene disrupts this post-synthetic remodeling and causes Barth syndrome (BTHS), an X-linked human disease (PMID: 16973164). BTHS patients seem to lack acyl specificity and consequently, many potential cardiolipin species can exist (PMID: 16226238).

## Reactions
1. NADH + Dihydroxyacetone phosphate + Hydrogen Ion => NAD + Glycerol 3-phosphate; enzyme: Glycerol-3-phosphate dehydrogenase [NAD(+)], cytoplasmic (GPD1)
2. Isotridecanoyl-CoA + Glycerol 3-phosphate => Coenzyme A + LPA(i-13:0/0:0); enzyme: Glycerol-3-phosphate acyltransferase 1, mitochondrial (GPAM)
3. LPA(i-13:0/0:0) + Anteisopentadecanoyl-CoA => Coenzyme A + PA(i-13:0/a-15:0); enzyme: 1-acyl-sn-glycerol-3-phosphate acyltransferase epsilon (AGPAT5)
4. Cytidine triphosphate + PA(i-13:0/a-15:0) => CDP-DG(i-13:0/a-15:0) + Pyrophosphate; enzyme: Phosphatidate cytidylyltransferase 2 (CDS2); EC 2.7.7.41
5. CDP-DG(i-13:0/a-15:0) + Glycerol 3-phosphate => PGP(i-13:0/a-15:0) + Cytidine monophosphate; enzyme: CDP-diacylglycerol--glycerol-3-phosphate 3-phosphatidyltransferase, mitochondrial (PGS1); EC 2.7.8.5
6. PGP(i-13:0/a-15:0) + Water => PG(i-13:0/a-15:0) + Phosphate; enzyme: Phosphatidylglycerophosphatase and protein-tyrosine phosphatase 1 (PTPMT1)
7. PG(i-13:0/a-15:0) + CDP-DG(18:2(9Z,11Z)/a-21:0) => Cytidine monophosphate + CL(i-13:0/a-15:0/18:2(9Z,11Z)/a-21:0); enzyme: Cardiolipin synthase (CRLS1)

## Linked pathways
Glycolysis via Dihydroxyacetone phosphate

## Proteins
Phosphatidate cytidylyltransferase 2 (CDS2, O95674); Cardiolipin synthase (CRLS1, Q9UJA2); CDP-diacylglycerol--glycerol-3-phosphate 3-phosphatidyltransferase, mitochondrial (PGS1, Q32NB8); Glycerol-3-phosphate acyltransferase 1, mitochondrial (GPAM, Q9HCL2); Glycerol-3-phosphate dehydrogenase [NAD(+)], cytoplasmic (GPD1, P21695); Phosphatidylglycerophosphatase and protein-tyrosine phosphatase 1 (PTPMT1, Q8WUK0); 1-acyl-sn-glycerol-3-phosphate acyltransferase epsilon (AGPAT5, Q9NUQ2)

## Metabolites
Anteisopentadecanoyl-CoA; CDP-DG(18:2(9Z,11Z)/a-21:0); CDP-DG(i-13:0/a-15:0); CL(i-13:0/a-15:0/18:2(9Z,11Z)/a-21:0); Coenzyme A; Cytidine monophosphate; Cytidine triphosphate; Dihydroxyacetone phosphate; Glycerol 3-phosphate; Hydrogen Ion; Isotridecanoyl-CoA; LPA(i-13:0/0:0); NAD; NADH; PA(i-13:0/a-15:0); PG(i-13:0/a-15:0); PGP(i-13:0/a-15:0); Phosphate; Pyrophosphate; Water

## References
PMID 16678169, PMID 21173190, PMID 22409430, PMID 18238778, PMID 16460752, PMID 24549054, PMID 7772607, PMID 14702039, PMID 17974005